AGORA2 Salmonella enterica subsp enterica serovar Newport str CVM 19536: Arginine and proline metabolism
Organism: Salmonella enterica subsp enterica serovar Newport str CVM 19536
46 reactions and 68 genes.

reaction | equation | compartment | EC | gene rule | PMID
1P4H2CBXLAH: 1-Pyrroline-4-hydroxy-2-carboxylate aminohydrolase (decyclizing) | 1-Pyrroline-4-hydroxy-2-carboxylate + H2O + H+ ⇌ 2,5-Dioxopentanoate + Ammonium | cytosol | 3.5.4.22 | SEEN536_RS37930 | -
5DOAN: 5-deoxyadenosine nuclosidase | 5-Deoxyadenosine + H2O → 5-deoxyribose + Adenine | cytosol | - | - | -
ACOTA: acetylornithine transaminase | N(2)-acetyl-L-ornithine + 2-Oxoglutarate ⇌ 2-acetamido-5-oxopentanoate + L-glutamate | cytosol | 2.6.1.11 | 859196.3.4471_7.peg | -
GLU5K: glutamate 5-kinase | ATP + L-glutamate → ADP + L-Glutamate 5-phosphate | cytosol | 2.7.2.11 | 859196.3.2919.peg | -
G5SDr: Glutamate-5-semialdehyde dehydrogenase, reversible | L-Glutamate 5-phosphate + H+ + NADPH ⇌ L-Glutamate 5-semialdehyde + NADP+ + phosphate | cytosol | 1.2.1.41 | 859196.3.2920.peg | -
ORNTAC: ornithine transacetylase | N(2)-acetyl-L-ornithine + L-glutamate ⇌ N-acetyl-L-glutamate(2-) + Ornithine | cytosol | 2.3.1.35 | 859196.3.4472.peg | -
ACGK: acetylglutamate kinase | N-acetyl-L-glutamate(2-) + ATP → N-acetyl-L-gamma-glutamyl phosphate(3-) + ADP | cytosol | 2.7.2.8 | (WP_001068659.1 or SEEN536_RS44790) or (SEEN536_RS44790 or WP_001068659.1) | -
ARGAMDTR: L-Arginine:glycine amidinotransferase | 4-Aminobutanoate + L-arginine ⇌ 4-Guanidinobutanoate + Ornithine | cytosol | - | SEEN536_RS44850 or SEEN536_RS24085 or WP_000130175.1 | -
4GBTAH: 4-Guanidinobutanoate amidinohydrolase | 4-Guanidinobutanoate + H2O ⇌ 4-Aminobutanoate + Urea | cytosol | - | SEEN536_RS31285 or WP_001180681.1 | -
ADMDC: Adenosylmethionine Decarboxylase | S-Adenosyl-L-methionine + H+ → S-Adenosylmethioninamine + CO2 | cytosol | 4.1.1.50 | SEEN536_RS27725 | -
ALPHNH: allophanate hydrolase | Allophanate + H2O + 3 H+ → 2 CO2 + 2 Ammonium | cytosol | 3.5.1.54 | SEEN536_RS43775 and SEEN536_RS43770 | -
AMID: amidase | 4-Guanidinobutanamide + H2O → 4-Guanidinobutanoate + Ammonium | cytosol | 3.5.1.4 | SEEN536_RS37400 | -
AMID2: amidase | H2O + 2-Phenylacetamide → Ammonium + phenylacetate | cytosol | 3.5.1.4 | SEEN536_RS37400 | -
AMID4: amidase | Acetamide + H2O → Acetate + Ammonium | cytosol | 3.5.1.4 | SEEN536_RS37400 | -
AMID5: amidase | Acrylamide + H2O → acrylate + Ammonium | cytosol | 3.5.1.4 | SEEN536_RS37400 | -
ARGDA: Arginine deiminase | L-arginine + H2O → L-citrulline + Ammonium | cytosol | 3.5.3.6 | (WP_000410848.1 or SEEN536_RS44250) or (WP_000410848.1 or SEEN536_RS44250) | -
ARGDC: arginine decarboxylase | L-arginine + H+ → agmatinium(2+) + CO2 | cytosol | 4.1.1.19 | SEEN536_RS39580 or SEEN536_RS30080 or (WP_000978683.1 or WP_001278580.1) | -
AGMT: agmatinase | agmatinium(2+) + H2O → Putrescine + Urea | cytosol | 3.5.3.11 | WP_000105552.1 or SEEN536_RS30035 | -
PSCNABT: Spermidine:putrescine 4-aminobutyltransferase | Putrescine + Spermidine ⇌ trimethylenediaminium + Homospermidine | cytosol | - | WP_000197213.1 or SEEN536_RS44900 or SEEN536_RS42665 | -
PTRCABT: Putrescine:putrescine 4-aminobutyltransferase (ammonia-forming) | 2 Putrescine ⇌ Homospermidine + Ammonium | cytosol | - | SEEN536_RS44900 or SEEN536_RS42665 or WP_000197213.1 | -
PTRCTA: Putrescine Transaminase | 2-Oxoglutarate + Putrescine → 4-Aminobutanal + L-glutamate | cytosol | 2.6.1.29 | WP_000581216.1 or SEEN536_RS30745 | -
ARGR: Arginine racemase | L-arginine ⇌ D-arginine | cytosol | - | SEEN536_RS42015 or SEEN536_RS28490 | -
AST: Arginine succinyltransferase | L-arginine + Succinyl-CoA → CoA + H+ + N2-Succinyl-L-arginine | cytosol | 2.3.1.109 | SEEN536_RS36990 or WP_001263889.1 | -
SADH: Succinylarginine dihydrolase | 2 H2O + 2 H+ + N2-Succinyl-L-arginine → CO2 + 2 Ammonium + N2-Succinyl-L-ornithine | cytosol | 2.6.1.69 | (WP_000123932.1 or SEEN536_RS37000) or (WP_000410848.1 or SEEN536_RS44250) | -
SOTA: Succinylornithine transaminase | 2-Oxoglutarate + N2-Succinyl-L-ornithine → L-glutamate + N2-Succinyl-L-glutamate 5-semialdehyde | cytosol | 2.6.1.81 | SEEN536_RS36985 | -
SGSAD: Succinylglutamic semialdehyde dehydrogenase | H2O + NAD+ + N2-Succinyl-L-glutamate 5-semialdehyde → 2 H+ + NADH + N2-Succinyl-L-glutamate | cytosol | 1.2.1.71 | SEEN536_RS36995 | -
SGDS: Succinylglutamate desuccinylase | H2O + N2-Succinyl-L-glutamate → L-glutamate + Succinate | cytosol | 3.5.1.96 | (WP_000368442.1 or SEEN536_RS37005) or (WP_000368442.1 or SEEN536_RS37005) | -
CBMKr: Carbamate kinase | ATP + CO2 + Ammonium ⇌ ADP + Carbamoyl phosphate + 2 H+ | cytosol | 2.7.2.2 | WP_000428751.1 or SEEN536_RS44255 or WP_000855337.1 or SEEN536_RS40280 | -
ACOCT: N-acetylornithine carbamoyltransferase | N(2)-acetyl-L-ornithine + Carbamoyl phosphate → N-Acetyl-L-citrulline + phosphate | cytosol | 2.1.3.9 | WP_000087329.1 or WP_000593017.1 or WP_001103265.1 or SEEN536_RS25460 or SEEN536_RS30025 or WP_000098651.1 | -
CRTNIH: Creatinine iminohydrolase | creatinine + H2O + H+ ⇌ N-Methylhydantoin + Ammonium | cytosol | - | SEEN536_RS33210 or WP_001176284.1 | -
DAMNO: Diamine oxidase | 1,5-Diaminopentane + H2O + O2 → 5-Aminopentanal + Hydrogen peroxide + Ammonium | cytosol | - | WP_001094307.1 | -
EHGLAT: L-Erythro-4-Hydroxyglutamate:2-Oxoglutarate Aminotransferase | 2-Oxoglutarate + erythro-4-hydroxy-L-glutamate(1-) → 4-hydroxy-2-oxoglutarate(2-) + L-glutamate | cytosol | 2.6.1.1 | SEEN536_RS35730 | -
DDPGA: 2-dehydro-3-deoxy-phosphogluconate aldolase | 4-hydroxy-2-oxoglutarate(2-) ⇌ glyoxylate + Pyruvate | cytosol | 4.1.2.14 | (SEEN536_RS34055 and (SEEN536_RS44340 or SEEN536_RS34055 or SEEN536_RS24765)) or (SEEN536_RS44340 or SEEN536_RS34055 or SEEN536_RS24765) | -
GGGABADr: gamma-glutamyl-gamma aminobutyric acid dehydrogenase | gamma-glutamyl-gamma-butyraldehyde + H2O + NADP+ ⇌ gamma-glutamyl-gamma aminobutyric acid + 2 H+ + NADPH | cytosol | 1.2.1.- | WP_000799940.1 or WP_001289141.1 or SEEN536_RS43080 | -
GGGABARr: Gamma-glutamyl-gamma aminobutyric acid dehydrogenase, NAD | gamma-glutamyl-gamma-butyraldehyde + H2O + NAD+ ⇌ gamma-glutamyl-gamma aminobutyric acid + 2 H+ + NADH | cytosol | 1.2.1.- | SEEN536_RS43080 or WP_000799940.1 or WP_001289141.1 | -
MBPAOMT: S-Adenosyl-L-methionine:[myelin-basic-protein]-arginine N-omega methyltransferase | S-Adenosyl-L-methionine + [Myeline basic protein] L-arginine ⇌ S-Adenosyl-L-homocysteine + H+ + [Myeline basic protein] N(omega)-methyl-L-arginine | cytosol | - | WP_000095978.1 | -
MPH: N-Methylputrescine Hydrolase | H2O + N-methylputrescinium(2+) + O2 → 4-Methylaminobutanal + Hydrogen peroxide + Ammonium | cytosol | - | WP_001094307.1 | -
MTAN: methylthioadenosine nucleosidase | 5-Methylthioadenosine + H2O → 5-Methylthio-D-ribose + Adenine | cytosol | 3.2.2.16 | SEEN536_RS27515 and SEEN536_RS27515 | -
P5CRyr: L-ProlineNADP+ 5-oxidoreductase | NADP+ + L-proline ⇌ 1-Pyrroline-5-carboxylate + 2 H+ + NADPH | cytosol | 1.5.1.2 | SEEN536_RS37780 or WP_000412193.1 | -
PRO1x: L-ProlineNAD+ 5-Oxidoreductase | NAD+ + L-proline → 1-Pyrroline-5-carboxylate + 2 H+ + NADH | cytosol | 1.5.1.2, 1.5.99.8 | WP_000412193.1 or SEEN536_RS37780 | -
PROD2: Proline Dehydrogenase | FAD + L-proline → 1-Pyrroline-5-carboxylate + FADH2 + H+ | cytosol | 1.5.-.-, 1.5.99.8 | SEEN536_RS35375 | -
PROD3: Proline dehydrogenase (trans-4-Hydroxy-L-proline) | trans-4-hydroxy-L-proline + FAD ⇌ L-1-Pyrroline-3-hydroxy-5-carboxylate + FADH2 + H+ | cytosol | 1.5.99.8 | SEEN536_RS35375 | -
GSPMDA: Glutathionylspermidine amidase | Glutathionylspermidine + H2O → Reduced glutathione + Spermidine | cytosol | 3.5.1.78 | SEEN536_RS30345 | -
GSPMDS: Glutathionylspermidine synthetase | ATP + Reduced glutathione + Spermidine → ADP + Glutathionylspermidine + H+ + phosphate | cytosol | 6.3.1.8 | WP_000442833.1 or SEEN536_RS30345 | -
SPMDAT1: Spermidine acetyltransferase | Acetyl-CoA + Spermidine → N(1)-acetylspermidinium(2+) + CoA + H+ | cytosol | 2.3.1.57 | SEEN536_RS32210 or WP_000199997.1 | -
SPMDAT2: Spermidine acetyltransferase (N8) | Acetyl-CoA + Spermidine → CoA + H+ + N(8)-acetylspermidinium(2+) | cytosol | 2.3.1.57, 2.6.1.29 | WP_000199997.1 or SEEN536_RS32210 | -